Vitamin B6 metabolism in Pseudomonas putida BIRD 1
Subsystem of AGORA2 Pseudomonas putida BIRD 1, a genome-scale metabolic model of Pseudomonas putida BIRD 1, version 2.01. It holds 13 reactions and 16 genes.
Reactions are grouped by the subsystem they have in other AGORA2 strains.

1. Erythrose 4-phosphate dehydrogenase, EC 1.2.1.72
   D-Erythrose 4-phosphate + Water + Nicotinamide adenine dinucleotide ⇌ 4-Phospho-D-erythronate + 2 proton + Nicotinamide adenine dinucleotide - reduced  (cytoplasm)
   Genes: 931281.3.1066.peg

2. Erythronate 4-phosphate (4per) dehydrogenase, EC 1.1.1.290
   4-Phospho-D-erythronate + Nicotinamide adenine dinucleotide ⇌ proton + Nicotinamide adenine dinucleotide - reduced + 2-Oxo-3-hydroxy-4-phosphobutanoate  (cytoplasm)
   Genes: 931281.3.1317_4.peg or 931281.3.1552_4.peg or 931281.3.3178_4.peg or 931281.3.3569_3.peg or 931281.3.4992_4.peg or 931281.3.815_4.peg

3. O-Phospho-4-hydroxy-L-threonine:2-oxoglutarate aminotransferase, EC 2.6.1.52
   L-glutamate + 2-Oxo-3-hydroxy-4-phosphobutanoate ⇌ 2-Oxoglutarate + O-Phospho-4-hydroxy-L-threonine  (cytoplasm)
   Genes: 931281.3.3881.peg

4. 4-Hydroxy-L-threonine synthase, EC 4.2.3.1
   Water + O-Phospho-4-hydroxy-L-threonine → 4-Hydroxy-L-threonine + hydrogenphosphate  (cytoplasm)
   Genes: PPUBIRD1_RS03600 or PPUBIRD1_RS20690

5. NAD-dependent threonine 4-phosphate dehydrogenase, EC 1.1.1.262
   Nicotinamide adenine dinucleotide + O-Phospho-4-hydroxy-L-threonine ⇌ 2-Amino-3-oxo-4-phosphonooxybutyrate + proton + Nicotinamide adenine dinucleotide - reduced  (cytoplasm)
   Genes: 931281.3.447_6.peg

6. pyridoxine 5-phosphate synthase, EC 2.6.99.2
   3-Amino-2-oxopropyl phosphate + 1-deoxy-D-xylulose 5-phosphate → 2 Water + proton + Pyridoxine 5-phosphate + hydrogenphosphate  (cytoplasm)
   Genes: 931281.3.4155.peg

7. Pyridoxine 5-Phosphate Oxidase, EC 1.4.3.5
   O2 + Pyridoxine 5-phosphate → Hydrogen peroxide + Pyridoxal 5-phosphate  (cytoplasm)
   Genes: 931281.3.1184.peg

8. pyridoxine 5-phosphate oxidase (anaerboic, EC 1.4.3.5
   Nicotinamide adenine dinucleotide + Pyridoxine 5-phosphate → proton + Nicotinamide adenine dinucleotide - reduced + Pyridoxal 5-phosphate  (cytoplasm)

9. Pyridoxine biosynthesis glutamine amidotransferase, EC 2.4.2.-
   Glyceraldehyde 3-phosphate + L-glutamine + D-ribulose 5-phosphate(2-) → L-glutamate + 3 Water + proton + hydrogenphosphate + Pyridoxal 5-phosphate  (cytoplasm)

10. Pyridoxamine Kinase, EC 2.7.1.35
   ATP + Pyridoxamine → ADP + proton + Pyridoxamine 5-phosphate  (cytoplasm)
   Genes: PPUBIRD1_RS00125

11. Pyridoxamine 5-Phosphate Oxidase, EC 1.4.3.5
   Water + O2 + Pyridoxamine 5-phosphate → Hydrogen peroxide + Ammonium + Pyridoxal 5-phosphate  (cytoplasm)
   Genes: PPUBIRD1_RS05955

12. Pyridoxal Kinase, EC 2.7.1.35
   ATP + Pyridoxal → ADP + proton + Pyridoxal 5-phosphate  (cytoplasm)
   Genes: 931281.3.26_11.peg

13. Pyridoxine Kinase, EC 2.7.1.35
   ATP + Pyridoxine → ADP + proton + Pyridoxine 5-phosphate  (cytoplasm)
   Genes: PPUBIRD1_RS00125

Genes: PPUBIRD1_RS03600, PPUBIRD1_RS20690, 931281.3.1066.peg, 931281.3.3881.peg, 931281.3.1184.peg, 931281.3.4155.peg, 931281.3.1317_4.peg, 931281.3.1552_4.peg, 931281.3.3178_4.peg, 931281.3.3569_3.peg, 931281.3.4992_4.peg, 931281.3.815_4.peg, 931281.3.447_6.peg, PPUBIRD1_RS05955, PPUBIRD1_RS00125, 931281.3.26_11.peg